Aflatoxin biosynthesis in Bacillus cereus var. anthracis (strain CI)
Subsystem of Path2Models BMID000000140500, a genome-scale metabolic model of Bacillus cereus var. anthracis (strain CI). It holds 1 reaction and 6 genes.
The model assigns no subsystems; reactions are grouped by the KEGG pathway of their KEGG reaction, so a group may be only a fragment of its pathway. Arrows are two-way because the pipeline did not curate directions.

1. Acetyl-CoA:carbon-dioxide ligase (ADP-forming), EC 6.4.1.2
   H(+) + malonyl-CoA(5-) + ADP + phosphate <-> acetyl-CoA(4-) + ATP + bicarbonate  (intracellular)
   Genes: BACI_c25180 or BACI_c25190 or BACI_c41510 or BACI_c41520 or BACI_c45920 or BACI_c45930